A KEGG organism pathway
Organism: Bacillus sp. JS (Prokaryotes > Bacteria > Bacilli > Bacillus)
Derived from the reference map by orthology, which does not show that the pathway is active here.

## Reaction sequence 1
Step 1: D-Ribulose 5-phosphate + Formaldehyde <=> D-arabino-Hex-3-ulose 6-phosphate (R05338, EC 4.1.2.43). Catalysed by 3-hexulose-6-phosphate synthase: MY9_0361.
Step 2: D-arabino-Hex-3-ulose 6-phosphate <=> D-Fructose 6-phosphate (R05339, EC 5.3.1.27). Catalysed by 6-phospho-3-hexuloisomerase: MY9_0360.
Step 3: D-Fructose 6-phosphate => D-Fructose 1,6-bisphosphate. ATP + D-Fructose 6-phosphate <=> ADP + D-Fructose 1,6-bisphosphate (R00756, EC 2.7.1.11). Catalysed by 6-phosphofructokinase 1: MY9_2912.
Step 4: D-Fructose 1,6-bisphosphate <=> D-Glyceraldehyde 3-phosphate. D-Fructose 1,6-bisphosphate <=> Glycerone phosphate + D-Glyceraldehyde 3-phosphate (R01068, EC 4.1.2.13). Catalysed by fructose-bisphosphate aldolase, class II: MY9_3795.

## Reaction sequence 2
Step 1: 3-Phospho-D-glycerate => 3-Phosphonooxypyruvate. 3-Phospho-D-glycerate + NAD+ <=> 3-Phosphonooxypyruvate + NADH + H+ (R01513, EC 1.1.1.95). Catalysed by D-3-phosphoglycerate dehydrogenase / 2-oxoglutarate reductase: MY9_2319, MY9_2025.
Step 2: 3-Phosphonooxypyruvate => O-Phospho-L-serine. O-Phospho-L-serine + 2-Oxoglutarate <=> 3-Phosphonooxypyruvate + L-Glutamate (R04173, EC 2.6.1.52). Catalysed by phosphoserine aminotransferase: MY9_1100.
Step 3: O-Phospho-L-serine => L-Serine. O-Phospho-L-serine + H2O <=> L-Serine + Orthophosphate (R00582, EC 3.1.3.3). Catalysed by phosphoserine phosphatase: MY9_2885.

## Reaction sequence 3 (genes listed for only part of it)
Step 1: Phosphoenolpyruvate => (2R)-O-Phospho-3-sulfolactate. (2R)-O-Phospho-3-sulfolactate <=> Sulfite + Phosphoenolpyruvate (R07476, EC 4.4.1.19). Catalysed by phosphosulfolactate synthase: MY9_1193.
Step 2: (2R)-O-Phospho-3-sulfolactate => (2R)-3-Sulfolactate. (2R)-O-Phospho-3-sulfolactate + H2O <=> (2R)-3-Sulfolactate + Orthophosphate (R05789, EC 3.1.3.71). Catalysed by 2-phosphosulfolactate phosphatase: MY9_1192.
Step 3: (2R)-3-Sulfolactate => 3-Sulfopyruvate. (2R)-3-Sulfolactate + NAD+ <=> 3-Sulfopyruvate + NADH + H+ (R07136, EC 1.1.1.37). Catalysed by malate dehydrogenase: MY9_2904.
Step 4: 3-Sulfopyruvate => Sulfoacetaldehyde. Reaction R05774. No gene is listed for this step.
Step 5: Sulfoacetaldehyde => Coenzyme M. Reaction R09153. No gene is listed for this step.

## Further reactions
Glycine => L-Serine. 5,10-Methylenetetrahydrofolate + Glycine + H2O <=> Tetrahydrofolate + L-Serine (R00945, EC 2.1.2.1). Catalysed by glycine hydroxymethyltransferase: MY9_3771.
2-Phospho-D-glycerate <=> Phosphoenolpyruvate. 2-Phospho-D-glycerate <=> Phosphoenolpyruvate + H2O (R00658, EC 4.2.1.11). Catalysed by enolase 1/2/3: MY9_3433.
Oxaloacetate => (S)-Malate. (S)-Malate + NAD+ <=> Oxaloacetate + NADH + H+ (R00342, EC 1.1.1.37). Catalysed by malate dehydrogenase: MY9_2904.
Acetate <=> Acetyl phosphate. ATP + Acetate <=> ADP + Acetyl phosphate (R00315, EC 2.7.2.1). Catalysed by acetate kinase: MY9_2945.
Acetyl phosphate <=> Acetyl-CoA. Acetyl-CoA + Orthophosphate <=> CoA + Acetyl phosphate (R00230, EC 2.3.1.8). Catalysed by phosphate acetyltransferase: MY9_3856.
Acetate <=> Acetyl-CoA. ATP + Acetate + CoA <=> AMP + Diphosphate + Acetyl-CoA (R00235, EC 6.2.1.1). Catalysed by acetyl-CoA synthetase: MY9_2956, MY9_2971.
D-Fructose 1,6-bisphosphate => D-Fructose 6-phosphate. D-Fructose 1,6-bisphosphate + H2O <=> D-Fructose 6-phosphate + Orthophosphate (R00762, EC 3.1.3.11). Catalysed by fructose-1,6-bisphosphatase II: MY9_3792; fructose-1,6-bisphosphatase III: MY9_4150.
L-Serine => 5,10-Methylenetetrahydromethanopterin. L-Serine + 5,6,7,8-Tetrahydromethanopterin <=> 5,10-Methylenetetrahydromethanopterin + Glycine + H2O (R09099, EC 2.1.2.1). Catalysed by glycine hydroxymethyltransferase: MY9_3771.
2-Phospho-D-glycerate <=> 3-Phospho-D-glycerate (R01518, EC 5.4.2.12). Catalysed by 2,3-bisphosphoglycerate-independent phosphoglycerate mutase: MY9_3434.
Formate => CO2. Formate + NAD+ <=> H+ + CO2 + NADH (R00519, EC 1.17.1.9). Catalysed by formate dehydrogenase major subunit: MY9_1328.
Formaldehyde => Formate. Formaldehyde + NAD+ + H2O <=> Formate + NADH + H+ (R00604, EC 1.2.1.46). Catalysed by glutathione-independent formaldehyde dehydrogenase: MY9_4159.
S-(Hydroxymethyl)glutathione => S-Formylglutathione. S-(Hydroxymethyl)glutathione + NAD+ <=> S-Formylglutathione + NADH + H+ (R06983, EC 1.1.1.284). Catalysed by S-(hydroxymethyl)glutathione dehydrogenase / alcohol dehydrogenase: MY9_2680.

## Compounds on the reference map, across all species
CO2; Pyruvate; Acetyl-CoA; Acetate; Oxaloacetate; Glycine; Glyoxylate; Formate; L-Serine; Formaldehyde; Phosphoenolpyruvate; L-Tyrosine; D-Fructose 6-phosphate; Tetrahydrofolate; Glycerone phosphate; D-Glyceraldehyde 3-phosphate; Methanol; 5,10-Methylenetetrahydrofolate; (S)-Malate; Hydroxypyruvate; Glycerone; 3-Phospho-D-glycerate; D-Ribulose 5-phosphate; Methylamine; Acetyl phosphate; D-Xylulose 5-phosphate; CO; D-Glycerate; 2-Oxoadipate; D-Fructose 1,6-bisphosphate; Tyramine; Dimethylamine; Trimethylamine; Sulfoacetaldehyde; 2-Phospho-D-glycerate; Methanofuran; Coenzyme F420; Formylmethanofuran; O-Phospho-L-serine; S-Formylglutathione; N-Methyl-L-glutamate; Reduced coenzyme F420; Trimethylamine N-oxide; 5,6,7,8-Tetrahydromethanopterin; 5-Formyl-5,6,7,8-tetrahydromethanopterin; Methane; 3-Phosphonooxypyruvate; Coenzyme M; 2-(Methylthio)ethanesulfonate; 5,10-Methenyltetrahydromethanopterin; L-Malyl-CoA; 5,10-Methylenetetrahydromethanopterin; 5-Methyl-5,6,7,8-tetrahydromethanopterin; Coenzyme B; 5-Amino-6-(1-D-ribitylamino)uracil; Coenzyme M 7-mercaptoheptanoylthreonine-phosphate heterodisulfide; 3-Sulfopyruvate; D-arabino-Hex-3-ulose 6-phosphate; (2R)-O-Phospho-3-sulfolactate; (2R)-3-Sulfolactate; S-(Hydroxymethyl)glutathione; (R)-(Homo)2-citrate; 2-Oxopimelate; 2-Oxosuberate; 7-Oxoheptanoic acid; 7-Mercaptoheptanoic acid; 7-Mercaptoheptanoylthreonine; (-)-threo-Iso(homo)2-citrate; (R)-(Homo)3-citrate; (-)-threo-Iso(homo)3-citrate; 5-Methyl-H4SPT; Tetrahydrosarcinapterin; Coenzyme F420-3; Coenzyme F420-1; Coenzyme F420-0; 7,8-Didemethyl-8-hydroxy-5-deazariboflavin; (2S)-Lactyl-2-diphospho-5'-guanosine; (2S)-2-Phospholactate; cis-(Homo)2-aconitate; cis-(Homo)3-aconitate; gamma-Glutamyltyramine; (5-Formylfuran-3-yl)methyl phosphate; [5-(Aminomethyl)furan-3-yl]methyl phosphate; [5-(Aminomethyl)furan-3-yl]methyl diphosphate; (4-{4-[2-(gamma-L-Glutamylamino)ethyl]phenoxymethyl}furan-2-yl)methanamine; 5-Amino-5-(4-hydroxybenzyl)-6-(D-ribitylimino)-5,6-dihydrouracil; Dehydro coenzyme F420-0; Enolpyruvoyl-2-diphospho-5'-guanosine

Name of this pathway: Methane metabolism - Bacillus sp. JS
KEGG pathway bjs00680
Class: Metabolism > Energy metabolism

Methane is metabolized principally by methanotrophs and methanogens in the global carbon cycle. Methanotrophs consume methane as the only source of carbon, while methanogens produce methane as a metabolic byproduct. Methylotrophs, which are microorganisms that can obtain energy for growth by oxidizing one-carbon compounds, such as methanol and methane, are situated between methanotrophs and methanogens. Methanogens can obtain energy for growth by converting a limited number of substrates to methane under anaerobic conditions. Three types of methanogenic pathways are known: CO2 to methane, methanol to methane, and acetate to methane. Methanogens use 2-mercaptoethanesulfonate (CoM; coenzyme M) as the terminal methyl carrier in methanogenesis and have four enzymes for CoM biosynthesis. Coenzyme B-Coenzyme M heterodisulfide reductase (Hdr), requiring for the final reaction steps of methanogenic pathway, is divided into two types: cytoplasmic HdrABC in most methanogens and membrane-bound HdrED in Methanosarcina species. In methanotrophs and methyltrophs methane is oxidized to form formaldehyde, which is at the diverging point for further oxidation to CO2 for energy source and assimilation for biosynthesis. There are three pathways that convert formaldehyde to C2 or C3 compounds: serine pathway, ribulose monophosphate pathway, and xylulose monophosphate pathway. The first two pathways are found in prokaryotes and the third is found in yeast. As a special case of methylotrophs, various amines can be used as carbon sources in trimethylamine metabolism.

## Modules complete in this genome
Serine biosynthesis, glycerate-3P => serine (M00020)
Formaldehyde assimilation, ribulose monophosphate pathway (M00345)

## Related pathways
Glycolysis / Gluconeogenesis; Pentose phosphate pathway; Glycine, serine and threonine metabolism; Lysine biosynthesis; Glyoxylate and dicarboxylate metabolism; Other carbon fixation pathways; Riboflavin metabolism; Folate biosynthesis; Nitrogen metabolism; Sulfur metabolism
